Sphingomonas sp. Leaf257 (dtriadis/ModelSEEDpy), a genome-scale metabolic model of Sphingomonas sp. Leaf257: subsystems with one or two reactions
The model file names no subsystems; reactions are grouped by the subsystem or pathway that their identifiers have in BiGG, VMH, KEGG or MetaCyc, so a group may be only a fragment of its pathway.

- Glycerol-3-phosphate + Ubiquinone-8 -> Glycerone-phosphate + Ubiquinol-8 in the cytosol. sn-glycerol 3-phosphate:ubiquinone-8 oxidoreductase (EC 1.1.5.3, 1.1.99.5), encoded by ASF14_RS20340.
- Glycerol-3-phosphate + 2-Demethylmenaquinone 8 -> Glycerone-phosphate + 2-Demethylmenaquinol 8 in the cytosol. anaerobic glycerol-3-phosphate dehydrogenase (EC 1.1.5.3, 1.1.99.5), encoded by ASF14_RS20340.
Subsystem: glycerol-3-phosphate to cytochrome bo oxidase electron transfer

- H2O + PPi -> 2 Phosphate + H+ in the cytosol. diphosphate phosphohydrolase (EC 3.6.1.1), encoded by ASF14_RS18125.
Subsystem: (aminomethyl)phosphonate degradation

- O2 + L-Tryptophan -> H2O + CO2 + Indole-3-acetamide in the cytosol. L-Tryptophan:oxygen 2-oxidoreductase(decarboxylating) (EC 1.13.12.3), encoded by ASF14_RS12315.
- 2-Amino-3-carboxymuconate semialdehyde -> H2O + Quinolinate in the cytosol. rxn02989, no gene assigned.
Subsystem: Tryptophan metabolism

- H2O + Inositol 1-phosphate -> Phosphate + L-Inositol in the cytosol. 1D-myo-Inositol 1-phosphate phosphohydrolase (EC 3.1.3.25), encoded by ASF14_RS17660.
- H2O + Inositol 4-phosphate -> Phosphate + L-Inositol in the cytosol. 1D-myo-Inositol 4-phosphate phosphohydrolase (EC 3.1.3.25), encoded by ASF14_RS17660.
Subsystem: Inositol phosphate metabolism

- H2O + Lauroyl-CoA -> CoA + H+ + ddca in the cytosol. lauroyl-CoA hydrolase (EC 3.1.2.2), encoded by ASF14_RS17745.
Subsystem: sporopollenin precursors biosynthesis

- L-Glutamate + L-3-Cyanoalanine <-> H2O + gamma-Glutamyl-beta-cyanoalanine in the cytosol. (5-Glutamyl)-peptide:amino-acid 5-glutamyltransferase (EC 2.3.2.2), encoded by ASF14_RS15050.
Subsystem: Cyanoamino acid metabolism

- Pyruvate + L-Aspartate4-semialdehyde -> 2 H2O + H+ + Dihydrodipicolinate in the cytosol. L-Aspartate-4-semialdehyde hydro-lyase (adding pyruvate and cyclizing) (EC 4.2.1.52), encoded by ASF14_RS11010.
Subsystem: L-lysine biosynthesis I

- Sedoheptulose 1,7-bisphosphate <-> Glycerone-phosphate + D-Erythrose4-phosphate in the cytosol. Sedoheptulose 1,7-bisphosphate D-glyceraldehyde-3-phosphate-lyase (EC 4.1.2.-, 4.1.2.13), encoded by ASF14_RS17680.
- D-fructose-6-phosphate + Glyceraldehyde3-phosphate <-> D-Xylulose5-phosphate + D-Erythrose4-phosphate in the cytosol. D-Fructose 6-phosphate:D-glyceraldehyde-3-phosphate glycolaldehyde transferase (EC 2.2.1.1), encoded by ASF14_RS09310.
Subsystem: Carbon fixation in photosynthetic organisms

- D-Glucose [extracellular] + H+ [extracellular] -> D-Glucose [cytosol] + H+ [cytosol]. D-glucose transport in via proton symport, encoded by ASF14_RS03850.
Subsystem: 1,3-propanediol biosynthesis (engineered)

- O2 + H2O2 -> 2 H+ + 2 O2- in the cytosol. Superoxide:superoxide oxidoreductase (EC 1.15.1.1), encoded by ASF14_RS00670 or ASF14_RS08035.
Subsystem: superoxide radicals degradation

- L-Malate + Ubiquinone-8 -> Oxaloacetate + Ubiquinol-8 in the cytosol. FAD-dependent malate dehydrogenase (EC 1.1.5.4, 1.1.99.16), encoded by ASF14_RS08355.
Subsystem: TCA cycle VII (acetate-producers)

- Isopentenyldiphosphate + Farnesyldiphosphate -> PPi + H+ + trans,trans,cis-Geranylgeranyl diphosphate in the cytosol. Farnesyl diphosphate:Isopentenyl diphosphate farnesyl cistransferase (EC 2.5.1.-), encoded by ASF14_RS20180.
Subsystem: rubber biosynthesis

- Phosphoenolpyruvate + Glycerone <-> Pyruvate + Glycerone-phosphate in the cytosol. Phosphoenolpyruvate:glycerone phosphotransferase (EC 2.7.1.121), encoded by ASF14_RS17835.
Subsystem: glycerol degradation V

- NADP + S-(Hydroxymethyl)glutathione <-> NADPH + H+ + S-Formylglutathione in the cytosol. S-(hydroxymethyl)glutathione:NADP+ oxidoreductase (EC 1.1.1.284), encoded by ASF14_RS08720 or ASF14_RS09785.
Subsystem: formaldehyde oxidation II (glutathione-dependent)

- Maleate <-> Fumarate in the cytosol. Maleate cis-trans-isomerase (EC 5.2.1.1), encoded by ASF14_RS12650.
- ATP + CoA + Acetoacetate -> PPi + AMP + H+ + Acetoacetyl-CoA in the cytosol. Acetoacetate:CoA ligase (AMP-forming) (EC 6.2.1.16), encoded by ASF14_RS07840 or ASF14_RS08300 or ASF14_RS15045.
Subsystem: Butanoate metabolism

- NAD + 6-Phospho-D-gluconate -> NADH + CO2 + D-Ribulose5-phosphate in the cytosol. rxn11040 (EC 1.1.1.343, 1.1.1.44), encoded by ASF14_RS09300.
Subsystem: heterolactic fermentation

- 3-Hydroxy-3-(4-methylpent-3-en-1-yl)glutaryl-CoA <-> Acetate + 7-Methyl-3-oxo-6-octenoyl-CoA in the cytosol. 3-hydroxy-3-(4-methylpent-3-en-1-yl)glutaryl-CoA acetate-lyase (7-methyl-3-oxooct-6-enoyl-CoA-forming) (EC 4.1.3.26, 4.1.3.4), encoded by ASF14_RS03945.
Subsystem: Geraniol degradation

- L-Alanine <-> D-Alanine in the cytosol. alanine racemase (EC 5.1.1.1), encoded by ASF14_RS15220 or ASF14_RS08170.
- ATP + 2 D-Alanine -> ADP + Phosphate + H+ + Ala-Ala in the cytosol. D-AlanineD-Alanine ligase (ADP-forming) (EC 6.3.2.4), encoded by ASF14_RS08880.
Subsystem: D-Alanine metabolism

- CoA + Propionyladenylate -> AMP + H+ + Propionyl-CoA in the cytosol. Propionyladenylate:CoA propionyltransferase (EC 6.2.1.1, 6.2.1.17), encoded by ASF14_RS13005.
- NADH + H+ + Propanal <-> NAD + Optal in the cytosol. Propane-1,3-diol:NAD+ 1-oxidoreductase (EC 1.1.1.1, 1.1.1.202), encoded by ASF14_RS05455 or ASF14_RS13970 or ASF14_RS15930 or ASF14_RS18310.
Subsystem: Propanoate metabolism

- NADH + H+ + Ubiquinone-8 -> NAD + Ubiquinol-8 in the cytosol. dihydronicotinamide adenine dinucleotide-coenzyme Q reductase (EC 1.6.5.2, 1.6.5.3, 1.6.5.9), encoded by ASF14_RS09800 or ASF14_RS15925 or ASF14_RS02160 or ASF14_RS19620 or ASF14_RS00620.
- Succinate + Ubiquinone-8 -> Fumarate + Ubiquinol-8 in the cytosol. fumarate reductase complex (i.e. FRD, involved in anaerobic respiration, repressed in aerobic respiration) (EC 1.3.5.1, 1.3.99.1), encoded by ASF14_RS07230 and ASF14_RS07220 and ASF14_RS15585 and ASF14_RS07225.
Subsystem: aerobic respiration I (cytochrome c)

- H2O + strcoa -> CoA + H+ + ocdca in the cytosol. Stearoyl-CoA hydrolase (EC 3.1.2.2), encoded by ASF14_RS17745.
Subsystem: Biosynthesis of unsaturated fatty acids

- H2O + Pyruvate + Ubiquinone-8 -> CO2 + Acetate + Ubiquinol-8 in the cytosol. pyruvic (cytochrome b1) dehydrogenase (EC 1.2.2.2, 1.2.5.1), encoded by ASF14_RS03000.
Subsystem: pyruvate to cytochrome bo oxidase electron transfer

- ATP + CoA + ocdca -> PPi + AMP + H+ + strcoa in the cytosol. acyl-coenzyme A ligase (EC 6.2.1.3), encoded by ASF14_RS07840 or ASF14_RS08300 or ASF14_RS15045.
- ATP + CoA + Myristic acid -> PPi + AMP + H+ + Myristoyl-CoA in the cytosol. acyl-coenzyme A ligase (EC 6.2.1.3), encoded by ASF14_RS07840 or ASF14_RS08300 or ASF14_RS15045.
Subsystem: long-chain fatty acid activation

- FADH2 + Methacrylyl-CoA -> FAD + H+ + Isobutyryl-CoA in the cytosol. isobutyryl-CoA dehydrogenase (EC 1.3.8.-), encoded by ASF14_RS15200.
Subsystem: L-valine degradation I

- FAD + Succinate + H+ -> Fumarate + FADH2 in the cytosol. Succinate:(acceptor) oxidoreductase (EC 1.3.99.1), encoded by ASF14_RS07230 and ASF14_RS07225.
Subsystem: Carbon fixation pathways in prokaryotes

- H2O + 2-Oxepanone <-> H+ + 6-Hydroxyhexanoate in the cytosol. epsilon-Caprolactone lactonohydrolase (EC 3.1.1.-, 3.1.1.17), encoded by ASF14_RS00375 or ASF14_RS12165 or ASF14_RS12190 or ASF14_RS12360 or ASF14_RS19250.
Subsystem: Caprolactam degradation

- UDP-glucose + D-glucose-6-phosphate <-> UDP + Trehalose 6-phosphate in the cytosol. UDPglucose:D-glucose-6-phosphate 1-alpha-D-glucosyltransferase (EC 2.4.1.15), encoded by ASF14_RS07205.
Subsystem: trehalose biosynthesis I

- 3 H+ + 3 Malonyl-CoA + 4-Coumaroyl-CoA -> 4 CoA + 3 CO2 + Isosalipurpol in the cytosol. Malonyl-CoA:4-Coumaroyl-CoA malonyltransferase(cyclizing) (EC 2.3.1.74), encoded by ASF14_RS05275.
Subsystem: Flavonoid biosynthesis

- NADH + 2 H+ + beta-Alanine <-> H2O + NAD + 3-Aminopropanal in the cytosol. 3-aminopropanal:NAD+ oxidoreductase (EC 1.2.1.-, 1.2.1.19, 1.2.1.3), encoded by ASF14_RS05475 or ASF14_RS13965.
- ATP + beta-Alanine + Pantoate -> PPi + AMP + 2 H+ + PAN in the cytosol. (R)-Pantoate:beta-alanine ligase (AMP-forming) (EC 6.3.2.1), encoded by ASF14_RS01710.
Subsystem: beta-Alanine metabolism

- H2O + 4-Nitrophenyl phosphate -> Phosphate + PNP in the cytosol. 4-Nitrophenyl phosphate phosphohydrolase (EC 3.1.3.1, 3.1.3.2, 3.1.3.41), encoded by ASF14_RS09110 or ASF14_RS10365 or ASF14_RS10935 or ASF14_RS15090 or ASF14_RS21130.
Subsystem: Aminobenzoate degradation

- S-Dihydroorotate + Ubiquinone-8 -> Orotate + Ubiquinol-8 in the cytosol. (S)-dihydroorotate:quinone oxidoreductase (EC 1.3.3.1, 1.3.5.2), encoded by ASF14_RS15055.
Subsystem: superpathway of histidine, purine, and pyrimidine biosynthesis

- UDP-N-acetylglucosamine + H+ + HMA -> UDP-3-O-(beta-hydroxymyristoyl)-N-acetylglucosamine + ACP in the cytosol. (R)-3-Hydroxytetradecanoly-[acyl-carrier-protein]:UDP-N-acetyl-glucosamine 3-O-(3-hydroxytetradecanoyl)transferase (EC 2.3.1.129), encoded by ASF14_RS00920 or ASF14_RS16520.
Subsystem: Lipopolysaccharide biosynthesis

- ATP + Decanoate + ACP -> PPi + AMP + H+ + Decanoyl-ACP in the cytosol. acyl-[acyl-carrier-protein] synthetase  (n-C10:0) (EC 6.2.1.20), encoded by ASF14_RS00920 or ASF14_RS16520.
Subsystem: 9-decynoate biosynthesis

- NADP + D-glucose-6-phosphate -> NADPH + H+ + 6-phospho-D-glucono-1-5-lactone in the cytosol. D-glucose-6-phosphate:NADP+ 1-oxidoreductase (EC 1.1.1.363, 1.1.1.49), encoded by ASF14_RS16475.
Subsystem: pentose phosphate pathway (oxidative branch) I

- L-Serine + H+ + Palmitoyl-CoA -> CoA + CO2 + 3-Dehydrosphinganine in the cytosol. Palmitoyl-CoA:L-serine C-palmitoyltransferase (decarboxylating) (EC 2.3.1.50), encoded by ASF14_RS00925.
Subsystem: Sphingolipid metabolism

- PPi + Adenylated-ThiS-Proteins -> ATP + C-terminal Gly-Gly residue in the cytosol. ATP:[ThiS] adenylyltransferase (EC 2.7.7.73, 2.7.7.M15), encoded by ASF14_RS01195.
- 2 H2O + H+ + (2R,5Z)-4-methyl-5-[2-(phosphonatooxy)ethylidene]-2,5-dihydro-1,3-thiazole-2-carboxylate + C-terminal Gly-Gly residue -> 1-deoxy-D-xylulose5-phosphate + Iminoglycine + C-terminal Gly-NH-CH(2)-C(O)SH residue in the cytosol. thiazole synthase (EC 2.8.1.10), encoded by ASF14_RS19670.
Subsystem: thiazole biosynthesis II (aerobic bacteria)

- NAD + CoA + Pyruvate <-> NADH + CO2 + Acetyl-CoA in the cytosol. pyruvate:NAD+ 2-oxidoreductase (CoA-acetylating) (EC 1.2.1.-, 1.2.1.M10, 1.2.4.1), encoded by ASF14_RS06030 and ASF14_RS09030 and ASF14_RS06025 and ASF14_RS09015.
Subsystem: pyruvate fermentation to acetate and lactate I

- ADP [cytosol] + Phosphate [cytosol] + 4 H+ [extracellular] <-> H2O [cytosol] + ATP [cytosol] + 3 H+ [cytosol]. F(1)-ATPase (EC 3.6.3.14, 7.1.2.2), encoded by ASF14_RS01650 and ASF14_RS03530 and ASF14_RS03540 and ASF14_RS01630 and ASF14_RS03525 and ASF14_RS01640 and ASF14_RS01660 and ASF14_RS01655 and ASF14_RS03535.
Subsystem: ATP biosynthesis

- 2 H+ + 4-Amino-2-methyl-5-diphosphomethylpyrimidine + (2R,5Z)-4-methyl-5-[2-(phosphonatooxy)ethylidene]-2,5-dihydro-1,3-thiazole-2-carboxylate -> CO2 + PPi + Thiamine phosphate in the cytosol. thiamin phosphate synthase (EC 2.5.1.3), encoded by ASF14_RS17675.
Subsystem: thiamine diphosphate biosynthesis I (E. coli)

- L-Lysine + 8-Amino-7-oxononanoate <-> 7-8-Diaminononanoate + Allysine in the cytosol. L-lysine:8-amino-7-oxononanoate aminotransferase (EC 2.6.1.105), encoded by ASF14_RS14455.
Subsystem: biotin biosynthesis II

- H+ [extracellular] + Arsenite [cytosol] <-> H+ [cytosol] + Arsenite [extracellular]. arsenite:proton antiport, encoded by ASF14_RS06290.
Subsystem: arsenic detoxification (yeast)

- 3-phosphoadenylylsulfate + Red-Thioredoxin -> Adenosine 3-5-bisphosphate + H+ + Sulfite + Ox-Thioredoxin in the cytosol. PAPS reductase, thioredoxin-dependent (EC 1.8.4.8), encoded by ASF14_RS01135.
Subsystem: superpathway of L-methionine biosynthesis (by sulfhydrylation)

- H2O + 1-Hydroxy-2-methyl-2-butenyl 4-diphosphate + Oxidized-flavodoxins <-> 2 H+ + 2-C-methyl-D-erythritol2-4-cyclodiphosphate + Reduced-flavodoxins in the cytosol. [c0] (EC 1.17.7.3), encoded by ASF14_RS18150.
Subsystem: methylerythritol phosphate pathway I

- Octanoyl-ACP + Gcv-H <-> H+ + ACP + N(6)-octanoyl-L-lysine residue in the cytosol. octanoyl:GcvH transferase (EC 2.3.1.181), encoded by ASF14_RS03410.
Subsystem: lipoate biosynthesis and incorporation III (Bacillus)

- H2O + NAD + Glyceraldehyde3-phosphate -> NADH + 2 H+ + 3-Phosphoglycerate in the cytosol. RXN-3443 (EC 1.2.1.3), encoded by ASF14_RS05475 or ASF14_RS13965.
Subsystem: Entner-Doudoroff pathway III (semi-phosphorylative)

- NADP + Red-Thioredoxin <-> NADPH + H+ + Ox-Thioredoxin in the cytosol. NADPH-thioredoxin reductase (EC 1.8.1.9), encoded by ASF14_RS07330 or ASF14_RS07990 or ASF14_RS09040 or ASF14_RS10680.
Subsystem: thioredoxin pathway

- Phosphate + Maltotetraose <-> Glucose-1-phosphate + Amylotriose in the cytosol. maltodextrin phosphorylase (EC 2.4.1.1), encoded by ASF14_RS14565.
Subsystem: glycogen degradation I

- 2-Oxo-6-aminocaproate -> H2O + H+ + delta1-Piperideine-2-carboxylate in the cytosol. 6-Amino-2-oxohexanoate cyclation, no gene assigned.
Subsystem: Lysine degradation

- H+ + L-2-Amino-acetoacetate -> CO2 + Aminoacetone in the cytosol. L-2-amino-3-oxobutanoate decarboxylation (spontaneous), no gene assigned.
Subsystem: aminopropanol phosphate biosynthesis II

- H2O2 + 2-Oxo-6-aminocaproate -> H2O + CO2 + 5-Aminopentanoate in the cytosol. RXN-8243, no gene assigned.
Subsystem: L-lysine degradation VII